One subsystem of AGORA2 Escherichia coli 2872000, a genome-scale metabolic model of Escherichia coli 2872000, version 2.01: 33 reactions and 53 genes.

1. 2,5-dioxopentanoate:NADP+ 5-oxidoreductase, EC 1.2.1.3, 1.2.1.26
   2,5-Dioxopentanoate + Water + Nicotinamide adenine dinucleotide phosphate <-> 2-Oxoglutarate + 2 proton + Nicotinamide adenine dinucleotide phosphate - reduced  (cytosol)
   Genes: EC2872000_RS25160
   MetaNetX MNXR5727

2. 2-dehydro-3-deoxy-D-pentonate aldolase
   2-Dehydro-3-deoxy-L-pentonate <-> glycolaldehyde + Pyruvate  (cytosol)
   Genes: WP_001198722.1

3. 2-Dehydro-3-deoxy-D-fuconate glycolaldehyde
   2-Dehydro-3-deoxy-D-fuconate <-> (R)-lactaldehyde + Pyruvate  (cytosol)
   Genes: WP_001198722.1

4. lacaldehyde reductase (R-propane-1,2-diol forming), EC 1.1.1.77
   proton + (R)-lactaldehyde + Nicotinamide adenine dinucleotide - reduced <-> (R)-propane-1,2-diol + Nicotinamide adenine dinucleotide  (cytosol)
   Genes: WP_000013588.1 or EC2872000_RS16335
   MetaNetX MNXR30684

5. arabinose-5-phosphate isomerase, EC 5.3.1.13
   D-ribulose 5-phosphate(2-) <-> D-Arabinose 5-phosphate  (cytosol)
   Genes: (EC2872000_RS17730 or EC2872000_RS19015) or EC2872000_RS16575
   MetaNetX MNXR300

6. ATP:D-arabinose 5-phosphotransferase
   D-Arabinose + ATP <-> ADP + D-Arabinose 5-phosphate + proton  (cytosol)
   Genes: WP_000127091.1 or EC2872000_RS21585
   MetaNetX MNXR8073

7. D-arabitol dehydrogenase, EC 1.1.1.11
   D-Arabitol + Nicotinamide adenine dinucleotide <-> proton + Nicotinamide adenine dinucleotide - reduced + D-xylulose  (cytosol)
   Genes: (EC2872000_RS12230 or WP_001005232.1) or (EC2872000_RS12230 or WP_001005232.1)
   MetaNetX MNXR81453

8. xylose isomerase, EC 5.3.1.5
   aldehydo-D-xylose <-> D-xylulose  (cytosol)
   Genes: (EC2872000_RS20880 or WP_001705520.1) or (EC2872000_RS23190 or WP_001705594.1)
   MetaNetX MNXR93714

9. altronate hydrolase, EC 4.2.1.7
   D-Altronate -> 2-Dehydro-3-deoxy-D-gluconate + Water  (cytosol)
   Genes: EC2872000_RS18475
   MetaNetX MNXR686

10. 2-dehydro-3-deoxygluconokinase, EC 2.7.1.178, 2.7.1.45
   2-Dehydro-3-deoxy-D-gluconate + ATP -> 2-Dehydro-3-deoxy-D-gluconate 6-phosphate + ADP + proton  (cytosol)
   Genes: EC2872000_RS20655

11. 2-deoxy-D-gluconate 3-dehydrogenase
   2-Dehydro-3-deoxy-D-gluconate + Nicotinamide adenine dinucleotide <-> 2,5-Diketo-3-deoxy-D-gluconate + proton + Nicotinamide adenine dinucleotide - reduced  (cytosol)
   Genes: EC2872000_RS16570 or WP_000603502.1

12. L-arabinose isomerase, EC 5.3.1.4
   L-arabinose <-> L-Ribulose  (cytosol)
   Genes: (WP_000151734.1 or EC2872000_RS00255) or (EC2872000_RS11850 or EC2872000_RS11925 or EC2872000_RS09520 or WP_001705107.1)
   MetaNetX MNXR5440

13. ATP:D-glucuronate 1-phosphotransferase
   ATP + D-glucuronate <-> 1-Phospho-alpha-D-glucuronate + ADP  (cytosol)
   Genes: EC2872000_RS12250

14. 2-deoxy-D-gluconate 3-dehydrogenase
   2-Deoxy-D-gluconate + Nicotinamide adenine dinucleotide <-> 3-Dehydro-2-deoxy-D-gluconate + proton + Nicotinamide adenine dinucleotide - reduced  (cytosol)
   Genes: EC2872000_RS16570

15. D ribose aldose ketose isomerase
   D-ribose <-> D-ribulose  (cytosol)
   Genes: EC2872000_RS07710
   MetaNetX MNXR71594

16. ribitol dehydrogenase, EC 1.1.1.56
   Nicotinamide adenine dinucleotide + D-ribitol <-> proton + Nicotinamide adenine dinucleotide - reduced + D-ribulose  (cytosol)
   Genes: EC2872000_RS12245 or EC2872000_RS12245
   MetaNetX MNXR84101

17. L-Galactono-1,4-lactone:oxygen 3-oxidoreductase
   L-Galactono-1,4-lactone + O2 <-> L-ascorbate + Hydrogen peroxide + proton  (cytosol)
   Genes: WP_000853970.1

18. D-Galactono-1,4-lactone hydroxyacylhydrolase
   gamma-D-Galactonolactone + Water <-> D-Galactonate + proton  (cytosol)
   Genes: WP_001409172.1

19. ATP:D-galacturonate 1-phosphotransferase
   ATP + D-Galacturonate <-> ADP + D-Galacturonate 1-phosphate  (cytosol)
   Genes: WP_001295424.1

20. glucuronate isomerase (D-glucuronate), EC 5.3.1.12
   D-glucuronate <-> D-Fructuronate  (cytosol)
   Genes: WP_001458273.1 or EC2872000_RS18480
   MetaNetX MNXR2849

21. Mannonate oxidoreductase, EC 1.1.1.57
   D-Mannonate + Nicotinamide adenine dinucleotide <-> D-Fructuronate + proton + Nicotinamide adenine dinucleotide - reduced  (cytosol)
   Genes: (EC2872000_RS24950 or EC2872000_RS09095 or WP_000527809.1) or WP_001705664.1
   MetaNetX MNXR3421

22. glucuronate isomerase (D-galacturonate), EC 5.3.1.12
   D-Galacturonate <-> D-Tagaturonate  (cytosol)
   Genes: WP_001458273.1 or EC2872000_RS18480
   MetaNetX MNXR84894

23. tagaturonate reductase, EC 1.1.1.58
   D-Altronate + Nicotinamide adenine dinucleotide <-> proton + Nicotinamide adenine dinucleotide - reduced + D-Tagaturonate  (cytosol)
   Genes: EC2872000_RS08960 or WP_000854633.1
   MetaNetX MNXR4977

24. 3-keto-L-gulonate 6-phosphate decarboxylase, EC 4.1.1.85
   3-keto-L-gulonate-6-phosphate + proton -> Carbon dioxide + L-Xylulose 5-phosphate  (cytosol)
   Genes: EC2872000_RS24130
   MetaNetX MNXR3177

25. L-ribulose-5-phosphate 3-epimerase, EC 5.1.3.22, 5.-.-.-
   L-Ribulose 5-phosphate <-> L-Xylulose 5-phosphate  (cytosol)
   Genes: 1116033.3.3946_38.peg
   MetaNetX MNXR5347

26. D-mannonate hydrolyase, EC 4.2.1.8
   D-Mannonate -> 2-Dehydro-3-deoxy-D-gluconate + Water  (cytosol)
   Genes: WP_000438582.1 or EC2872000_RS24945
   MetaNetX MNXR3617

27. ATP:D-ribulose-5-phosphate 1-phosphotransferase, EC 2.7.1.19
   ATP + D-ribulose 5-phosphate(2-) <-> ADP + proton + D-Ribulose 1,5-bisphosphate  (cytosol)
   Genes: WP_001394909.1 or EC2872000_RS25390
   MetaNetX MNXR8268

28. L-ribulose-phosphate 4-epimerase, EC 5.1.3.4
   L-Ribulose 5-phosphate <-> D-xylulose 5-phosphate(2-)  (cytosol)
   Genes: WP_000888666.1 or EC2872000_RS00250
   MetaNetX MNXR4588

29. Rhamnulokinase, EC 2.7.1.5
   ATP + L-xylulose <-> ADP + proton + L-Xylulose 1-phosphate  (cytosol)
   Genes: WP_000144060.1 or EC2872000_RS22625
   MetaNetX MNXR73818

30. UDP-glucose 4,6-hydro-lyase (UDP-4-dehydro-6-deoxy-D-glucose-forming)
   UDPglucose <-> Water + UDP-4-dehydro-6-deoxy-D-glucose  (cytosol)
   Genes: EC2872000_RS24945 or WP_000438582.1

31. UDPglucoseNAD+ oxidoreductase, EC 1.1.1.22
   Water + 2 Nicotinamide adenine dinucleotide + UDPglucose <-> 3 proton + 2 Nicotinamide adenine dinucleotide - reduced + UDP-D-glucuronate  (cytosol)
   Genes: WP_000704860.1 or EC2872000_RS11835
   MetaNetX MNXR70030

32. 3-Dehydro-L-gulonate:NAD+ 2-oxidoreductase, EC 1.1.1.130
   3-dehydro-L-gulonate + Nicotinamide adenine dinucleotide phosphate <-> (4R,5S)-4,5,6-trihydroxy-2,3-dioxohexanoate + proton + Nicotinamide adenine dinucleotide phosphate - reduced  (cytosol)
   Genes: (EC2872000_RS20945 or WP_000869046.1) or (EC2872000_RS20945 or WP_000869046.1)
   MetaNetX MNXR5409

33. 2,3 dioxo-L-gulonate reductase, EC 1.1.1.-
   (4R,5S)-4,5,6-trihydroxy-2,3-dioxohexanoate + proton + Nicotinamide adenine dinucleotide - reduced -> 3-dehydro-L-gulonate + Nicotinamide adenine dinucleotide  (cytosol)
   Genes: (WP_000869046.1 or EC2872000_RS20945) or (WP_000869046.1 or EC2872000_RS20945)
   MetaNetX MNXR1722

Genes: EC2872000_RS25160, WP_001198722.1, EC2872000_RS20945, WP_000869046.1, EC2872000_RS17730, EC2872000_RS19015, EC2872000_RS16575, EC2872000_RS12230, WP_001005232.1, EC2872000_RS18475, WP_000127091.1, EC2872000_RS21585, WP_000151734.1, EC2872000_RS00255, EC2872000_RS11850, EC2872000_RS11925, EC2872000_RS09520, WP_001705107.1, EC2872000_RS20655, EC2872000_RS16570, WP_000603502.1, EC2872000_RS12250, EC2872000_RS07710, WP_000853970.1, WP_001409172.1, WP_001295424.1, WP_001458273.1, EC2872000_RS18480, EC2872000_RS24130, WP_000013588.1, EC2872000_RS16335, EC2872000_RS24950, EC2872000_RS09095, WP_000527809.1, WP_001705664.1, WP_000438582.1, EC2872000_RS24945, WP_001394909.1, EC2872000_RS25390, 1116033.3.3946_38.peg, WP_000888666.1, EC2872000_RS00250, EC2872000_RS12245, WP_000144060.1, EC2872000_RS22625, EC2872000_RS08960, WP_000854633.1, WP_000704860.1, EC2872000_RS11835, EC2872000_RS20880, WP_001705520.1, EC2872000_RS23190, WP_001705594.1

Subsystem: Pentose and glucuronate interconversions